MegaModel for ASV00033 from 4 GCFs (ModelSEED/ProjectNotebooks): Peptide metabolism
Organism: Bifidobacterium adolescentis ATCC 15703
15 reactions and 3 genes.
The model file names no subsystems; reactions are grouped by the subsystem or pathway that their identifiers have in BiGG, VMH, KEGG or MetaCyc, so a group may be only a fragment of its pathway.

1. Hydrolysis of L-alanyl-L-aspartate, EC 3.4.11.23
   L-alanyl-L-aspartate + H2O <=> L-alanine + L-aspartate  (cytosol)
   Genes: 367928.17.peg.1266 or 367928.17.peg.1398 or 367928.17.peg.1266 or 367928.17.peg.493

2. Hydrolysis of L-alanyl-L-glutamine, EC 3.4.11.23
   L-alanyl-L-glutamine + H2O <=> L-glutamine + L-alanine  (cytosol)
   Genes: 367928.17.peg.1266 or 367928.17.peg.1398 or 367928.17.peg.1266 or 367928.17.peg.493

3. Hydrolysis of L-alanyl-L-glutamate, EC 3.4.11.23
   L-alanyl-L-glutamate + H2O <=> L-alanine + L-glutamate  (cytosol)
   Genes: 367928.17.peg.1266 or 367928.17.peg.1398 or 367928.17.peg.1266 or 367928.17.peg.493

4. Hydrolysis of L-alanylglycine, EC 3.4.11.23
   L-alanylglycine + H2O <=> Glycine + L-alanine  (cytosol)
   Genes: 367928.17.peg.1266 or 367928.17.peg.1398 or 367928.17.peg.1266 or 367928.17.peg.493

5. Hydrolysis of L-alanyl-L-histidine, EC 3.4.11.23
   L-alanyl-L-histidine + H2O <=> L-histidine + L-alanine  (cytosol)
   Genes: 367928.17.peg.1266 or 367928.17.peg.1398 or 367928.17.peg.1266 or 367928.17.peg.493

6. Hydrolysis of L-alanyl-L-leucine, EC 3.4.11.23
   L-alanyl-L-leucine + H2O <=> L-leucine + L-alanine  (cytosol)
   Genes: 367928.17.peg.1266 or 367928.17.peg.1398 or 367928.17.peg.1266 or 367928.17.peg.493

7. Hydrolysis of L-alanyl-L-threonine, EC 3.4.11.23
   L-alanyl-L-threonine + H2O <=> L-threonine + L-alanine  (cytosol)
   Genes: 367928.17.peg.1266 or 367928.17.peg.1398 or 367928.17.peg.1266 or 367928.17.peg.493

8. Hydrolysis of L-methionyl-L-alanine, EC 3.4.11.23
   L-methionyl-L-alanine + H2O <=> L-alanine + L-methionine  (cytosol)
   Genes: 367928.17.peg.493 or 367928.17.peg.1398 or 367928.17.peg.1266 or 367928.17.peg.1266

9. Hydrolysis of Glycyl-L-methionine, EC 3.4.11.23
   Glycyl-L-methionine + H2O <=> Glycine + L-methionine  (cytosol)
   Genes: 367928.17.peg.1266 or 367928.17.peg.1398 or 367928.17.peg.1266 or 367928.17.peg.493

10. Hydrolysis of Glycyl-L-asparagine, EC 3.4.11.23
   Glycyl-L-asparagine + H2O <=> L-asparagine + Glycine  (cytosol)
   Genes: 367928.17.peg.1266 or 367928.17.peg.1398 or 367928.17.peg.1266 or 367928.17.peg.493

11. Hydrolysis of Glycyl-L-aspartate, EC 3.4.11.23
   Glycyl-L-aspartate + H2O <=> L-aspartate + Glycine  (cytosol)
   Genes: 367928.17.peg.1266 or 367928.17.peg.1398 or 367928.17.peg.1266 or 367928.17.peg.493

12. Hydrolysis of Glycyl-L-glutamine, EC 3.4.11.23
   Glycyl-L-glutamine + H2O <=> L-glutamine + Glycine  (cytosol)
   Genes: 367928.17.peg.1266 or 367928.17.peg.1398 or 367928.17.peg.1266 or 367928.17.peg.493

13. Hydrolysis of Glycyl-L-glutamate, EC 3.4.11.23
   Glycyl-L-glutamate + H2O <=> L-glutamate + Glycine  (cytosol)
   Genes: 367928.17.peg.1266 or 367928.17.peg.1398 or 367928.17.peg.1266 or 367928.17.peg.493

14. Hydrolysis of Glycyl-L-tyrosine, EC 3.4.11.23
   Glycyl-L-tyrosine + H2O <=> L-tyrosine + Glycine  (cytosol)
   Genes: 367928.17.peg.1266 or 367928.17.peg.1398 or 367928.17.peg.1266 or 367928.17.peg.493

15. Gly-Cys aminopeptidase
   Gly-Cys + H2O => L-cysteine + Glycine  (cytosol)
   Genes: 367928.17.peg.1266 or 367928.17.peg.1398 or 367928.17.peg.1266 or 367928.17.peg.493

Genes: 367928.17.peg.1266, 367928.17.peg.1398, 367928.17.peg.493